Arginine and proline metabolism in Streptococcus equi subsp zooepidemicus H70
Subsystem of EMBL GEMs Streptococcus equi subsp zooepidemicus H70, a genome-scale metabolic model of Streptococcus equi subsp zooepidemicus H70. It holds 9 reactions and 7 genes.
The model file names no subsystems; reactions are grouped by the subsystem or pathway that their identifiers have in BiGG, VMH, KEGG or MetaCyc, so a group may be only a fragment of its pathway.

- 2 ATP + L-Glutamine + H2O + Bicarbonate → 2 ADP + Carbamoyl phosphate + L-Glutamate + 2 H+ + Phosphate in the cytosol. Carbamoyl-phosphate synthase (glutamine-hydrolysing) (EC 6.3.5.5), encoded by WP_012677850.1 and WP_012677851.1.
- Carbamoyl phosphate + Ornithine ⇌ L-Citrulline + H+ + Phosphate in the cytosol. Ornithine carbamoyltransferase (EC 2.1.3.3), encoded by WP_012515215.1.
- ATP + L-Glutamate → ADP + L-Glutamate 5-phosphate in the cytosol. Glutamate 5-kinase (EC 2.7.2.11), encoded by WP_012516180.1.
- L-Glutamate 5-phosphate + H+ + NADPH → L-Glutamate 5-semialdehyde + NADP+ + Phosphate in the cytosol. Glutamate-5-semialdehyde dehydrogenase (EC 1.2.1.41), encoded by WP_086934923.1.
- L-Glutamate 5-semialdehyde → 1-Pyrroline-5-carboxylate + H+ + H2O in the cytosol. L-glutamate 5-semialdehyde dehydratase (spontaneous), spontaneous (no gene).
- 1-Pyrroline-5-carboxylate + 2 H+ + NADPH → NADP+ + L-Proline in the cytosol. Pyrroline-5-carboxylate reductase (EC 1.5.1.2), encoded by WP_012678676.1.
- L-Glutamate 5-phosphate + H+ + NADH → L-Glutamate 5-semialdehyde + NAD+ + Phosphate in the cytosol. Glutamate 5 semialdehyde dehydrogenase (EC 1.2.1.41), encoded by WP_086934923.1.
- H2O + NAD+ + Succinic semialdehyde → 2 H+ + NADH + Succinate in the cytosol. Succinate-semialdehyde dehydrogenase (NAD) (EC 1.2.1.24), encoded by WP_012678132.1.
- H2O + NADP+ + Succinic semialdehyde → 2 H+ + NADPH + Succinate in the cytosol. Succinate-semialdehyde dehydrogenase (NADP) (EC 1.2.1.79), encoded by WP_012678132.1.

Genes: WP_012677850.1, WP_012677851.1, WP_086934923.1, WP_012516180.1, WP_012515215.1, WP_012678676.1, WP_012678132.1